A KEGG organism pathway
Organism: Thermohahella caldifontis (Prokaryotes > Bacteria > other Gammaproteobacteria > Thermohahella)
Genes are placed on KEGG's reference pathway by orthology. The organism may not use every step.
Only part of this genome's gene assignments is listed here.

Reaction sequence 1 (genes listed for only part of it)
(1) Nitrate => Nitrite. Nitrite + Acceptor + H2O <=> Nitrate + Reduced acceptor (R00798, EC 1.7.99.-). Catalysed by nitrate reductase (cytochrome): napA (AAIA72_01080).
- Alternative to step 1: Nitrate => Nitrite. 2 Ferrocytochrome + Nitrate <=> 2 Ferricytochrome + Nitrite + H2O (R03071, EC 1.9.6.1). Catalysed by nitrate reductase (cytochrome): napA.
(2) Nitrite => Nitric oxide. Reaction R00783 or R00785.
(3) Nitric oxide => Nitrous oxide. Reaction R00294.
(4) Nitrous oxide => Nitrogen. Nitrogen + 2 Ferricytochrome c + H2O <=> Nitrous oxide + 2 Ferrocytochrome c + 2 H+ (R02804, EC 1.7.2.4). Catalysed by nitrous-oxide reductase: nosZ (AAIA72_10215).

Further reactions
- Nitrite => Ammonia. Ammonia + 3 NAD+ + 2 H2O <=> Nitrite + 3 NADH + 3 H+ (R00787, EC 1.7.1.4). Catalysed by nitrite reductase [NAD(P)H] small subunit: nirD (AAIA72_08450); nitrite reductase [NAD(P)H] large subunit: nirB (AAIA72_08445).

This pathway is Nitrogen cycle - Thermohahella caldifontis.
KEGG pathway tcd01310
Class: Pathway map

This map is essentially the same as map00910 Nitrogen metabolism, but an emphasis here is how chemical compounds are transformed as a biogeochemical cycle and how different microorganisms are involved in specific transformation processes represented by KEGG module M numbers. They include: nitrogen fixation of converting atmospheric nitrogen to ammonia by diazotrophs, such as Rhizobium and Klebsiella, nitrification or oxidation of ammonia to nitrite and nitrate by denitrifying bacteria, such as Nitrosospira, denitrification or reduction of nitrate ultimately to molecular nitrogen by denitrifying bacteria, such as Pseudomonas, dissimilatory nitrate reduction from nitrate to ammonia by many bacteria including Enterobacteria, and annamox or anaerobic ammonium oxidation for conversion of nitrite and ammonium ion directly to molecular nitrogen by certain Planctomycetota. In the nitrogen cycle, eukaryotes are involved only in the energy-consuming assimilatory nitrate reduction. More details of organism groups responsible for each transformation step can be viewed from Taxonomy mapping.

Modules complete in this genome
- Denitrification, nitrate => nitrogen (M00529)
